KBase model GCF_000017805.1: Citrate cycle (TCA cycle)
Organism: Roseiflexus castenholzii DSM 13941
11 reactions and 10 genes.
The model file names no subsystems; reactions are grouped by the subsystem or pathway that their identifiers have in BiGG, VMH, KEGG or MetaCyc, so a group may be only a fragment of its pathway.

1. (S)-malate:NAD+ oxidoreductase (rxn00248_c0), EC 1.1.1.299, 1.1.1.37
   NAD + L-Malate ⇌ NADH + Oxaloacetate + H+  (cytosol)
   Genes: RCAS_RS01485
   KEGG R00342

2. acetyl-CoA:oxaloacetate C-acetyltransferase (thioester-hydrolysing) (rxn00256_c0), EC 2.3.3.1, 2.3.3.16, 2.3.3.3
   H2O + Acetyl-CoA + Oxaloacetate → CoA + H+ + Citrate  (cytosol)
   Genes: RCAS_RS02995
   KEGG R00351

3. citrate hydro-lyase (cis-aconitate-forming) (rxn00974_c0), EC 4.2.1.3, 4.2.1.4
   Citrate ⇌ H2O + cis-Aconitate  (cytosol)
   Genes: RCAS_RS04510
   KEGG R01325

4. isocitrate hydro-lyase (cis-aconitate-forming) (rxn01388_c0), EC 4.2.1.3
   Isocitrate ⇌ H2O + cis-Aconitate  (cytosol)
   Genes: RCAS_RS04510
   KEGG R01900

5. Succinate:CoA ligase (ADP-forming) (rxn00285_c0), EC 6.2.1.5
   ATP + CoA + Succinate ⇌ ADP + Phosphate + Succinyl-CoA  (cytosol)
   Genes: RCAS_RS19380 and RCAS_RS16525
   KEGG R00405

6. succinyl-CoA:enzyme N6-(dihydrolipoyl)lysine S-succinyltransferase (rxn01872_c0), EC 2.3.1.61
   Succinyl-CoA + Dihydrolipoamide ⇌ CoA + S-Succinyldihydrolipoamide  (cytosol)
   Genes: RCAS_RS07845
   KEGG R02570

7. 3-Carboxy-1-hydroxypropyl-ThPP:lipoamde (rxn02376_c0), EC 1.2.4.2
   Lipoamide + 3-Carboxy-1-hydroxypropyl-ThPP ⇌ TPP + S-Succinyldihydrolipoamide  (cytosol)
   Genes: RCAS_RS07850
   KEGG R03316

8. 2-Oxoglutarate:Thiamin diphosphate 2-oxidoreductase(decarboxylating (rxn00441_c0), EC 1.2.4.2
   2-Oxoglutarate + TPP + H+ → CO2 + 3-Carboxy-1-hydroxypropyl-ThPP  (cytosol)
   Genes: RCAS_RS07850
   KEGG R00621

9. (S)-malate hydro-lyase (fumarate-forming) (rxn00799_c0), EC 4.2.1.2
   L-Malate ⇌ H2O + Fumarate  (cytosol)
   Genes: RCAS_RS04740
   KEGG R01082

10. Isocitrate:NADP+ oxidoreductase (decarboxylating) (rxn01387_c0), EC 1.1.1.42
   NADP + Isocitrate ⇌ NADPH + H+ + Oxalosuccinate  (cytosol)
   Genes: RCAS_RS06330 and RCAS_RS06325
   KEGG R01899

11. oxalosuccinate carboxy-lyase (2-oxoglutarate-forming) (rxn00199_c0), EC 1.1.1.42, 4.1.1.-
   H+ + Oxalosuccinate → CO2 + 2-Oxoglutarate  (cytosol)
   Genes: RCAS_RS06330 and RCAS_RS06325
   KEGG R00268

Genes: RCAS_RS06330, RCAS_RS06325, RCAS_RS07850, RCAS_RS07845, RCAS_RS01485, RCAS_RS19380, RCAS_RS16525, RCAS_RS04740, RCAS_RS04510, RCAS_RS02995